Pathway: Arginine biosynthesis - Sinorhizobium meliloti Rm41
KEGG pathway smi00220
Organism: Sinorhizobium meliloti Rm41 (Prokaryotes > Bacteria > Alphaproteobacteria > Sinorhizobium)
Derived from the reference map by orthology, which does not show that the pathway is active here.
Class: Metabolism > Amino acid metabolism

[Ornithine biosynthesis, glutamate => ornithine (module M00028, complete in this genome)]
Step 1: L-Glutamate => N-Acetyl-L-glutamate. Acetyl-CoA + L-Glutamate <=> CoA + N-Acetyl-L-glutamate (R00259, EC 2.3.1.1). Catalysed by glutamate N-acetyltransferase / amino-acid N-acetyltransferase: argJ (BN406_02483).
Step 2: N-Acetyl-L-glutamate => N-Acetyl-L-glutamate 5-phosphate. ATP + N-Acetyl-L-glutamate <=> ADP + N-Acetyl-L-glutamate 5-phosphate (R02649, EC 2.7.2.8). Catalysed by acetylglutamate kinase: argB (BN406_00070).
Step 3: N-Acetyl-L-glutamate 5-phosphate => N-Acetyl-L-glutamate 5-semialdehyde. N-Acetyl-L-glutamate 5-semialdehyde + Orthophosphate + NADP+ <=> N-Acetyl-L-glutamate 5-phosphate + NADPH + H+ (R03443, EC 1.2.1.38). Catalysed by N-acetyl-gamma-glutamyl-phosphate reductase: argC (BN406_00976).
Step 4: N-Acetyl-L-glutamate 5-semialdehyde => N-Acetylornithine. N-Acetylornithine + 2-Oxoglutarate <=> N-Acetyl-L-glutamate 5-semialdehyde + L-Glutamate (R02283, EC 2.6.1.11). Catalysed by acetylornithine/N-succinyldiaminopimelate aminotransferase: argD (BN406_00150).
Step 5: N-Acetylornithine => L-Ornithine. N-Acetylornithine + H2O <=> Acetate + L-Ornithine (R00669, EC 3.5.1.16). Catalysed by acetylornithine deacetylase: BN406_00373, BN406_04754. Alternatively: N-Acetylornithine + L-Glutamate <=> L-Ornithine + N-Acetyl-L-glutamate (R02282, EC 2.3.1.35). Catalysed by glutamate N-acetyltransferase / amino-acid N-acetyltransferase: argJ.

[Arginine biosynthesis, ornithine => arginine (module M00844, complete in this genome)]
Step 1: Carbamoyl phosphate + L-Ornithine => L-Citrulline. Carbamoyl phosphate + L-Ornithine <=> Orthophosphate + L-Citrulline (R01398, EC 2.1.3.3). Catalysed by ornithine carbamoyltransferase: argF (BN406_00151), arcB (BN406_04164).
Step 2: L-Citrulline + L-Aspartate => N-(L-Arginino)succinate. ATP + L-Citrulline + L-Aspartate <=> AMP + Diphosphate + N-(L-Arginino)succinate (R01954, EC 6.3.4.5). Catalysed by argininosuccinate synthase: argG (BN406_03010).
Step 3: N-(L-Arginino)succinate => L-Arginine + Fumarate. N-(L-Arginino)succinate <=> Fumarate + L-Arginine (R01086, EC 4.3.2.1). Catalysed by argininosuccinate lyase: argH1 (BN406_02505), argH2 (BN406_05976).

[Ornithine-ammonia cycle (module M00978, partly present)]
Step 1: Ammonia => L-Glutamine. ATP + L-Glutamate + Ammonia <=> ADP + Orthophosphate + L-Glutamine (R00253, EC 6.3.1.2). Catalysed by glutamine synthetase: BN406_00321, glnA (BN406_01379), BN406_02037, BN406_02355, BN406_02429, glnT (BN406_03224), glnII (BN406_05261).
Step 2: L-Glutamine => Carbamoyl phosphate. 2 ATP + L-Glutamine + HCO3- + H2O <=> 2 ADP + Orthophosphate + L-Glutamate + Carbamoyl phosphate (R00575, EC 6.3.5.5). Catalysed by carbamoyl-phosphate synthase large subunit: carB (BN406_01309), BN406_05921; carbamoyl-phosphate synthase small subunit: carA (BN406_02171).
Step 3: Carbamoyl phosphate => L-Citrulline. Reaction R01398 (argF, arcB), as in step 1 of module M00844.
Step 4: L-Citrulline => N-(L-Arginino)succinate. Reaction R01954 (argG), as in step 2 of module M00844.
Step 5: N-(L-Arginino)succinate => L-Arginine. Reaction R01086 (argH1, argH2), as in step 3 of module M00844.
Step 6: L-Arginine => CO2 + Ammonia. Reaction R13308. No gene is listed for this step.

[Further reactions]
- N-Acetyl-L-citrulline => L-Citrulline. N-Acetyl-L-citrulline + H2O <=> Acetate + L-Citrulline (R09107, EC 3.5.1.16). Catalysed by acetylornithine deacetylase: BN406_00373, BN406_04754.
- L-Arginine => L-Ornithine + Urea. L-Arginine + H2O <=> L-Ornithine + Urea (R00551, EC 3.5.3.1). Catalysed by arginase: arcB (BN406_02859), BN406_04674.
- L-Glutamate <=> Ammonia. L-Glutamate + NAD+ + H2O <=> 2-Oxoglutarate + Ammonia + NADH + H+ (R00243, EC 1.4.1.2). Catalysed by glutamate dehydrogenase: BN406_03115.
- Ammonia <=> Carbamoyl phosphate. ATP + Ammonia + HCO3- <=> ADP + Carbamoyl phosphate + H2O (R00150, EC 2.7.2.2). Catalysed by carbamate kinase: arcC (BN406_04165).
- L-Glutamate <=> Ammonia. L-Glutamate + NADP+ + H2O <=> 2-Oxoglutarate + Ammonia + NADPH + H+ (R00248, EC 1.4.1.4). Catalysed by glutamate dehydrogenase (NADP+): gdhA (BN406_04955).
- L-Arginine <=> L-Citrulline. L-Arginine + H2O <=> L-Citrulline + Ammonia (R00552, EC 3.5.3.6). Catalysed by arginine deiminase: arcA1 (BN406_04163), arcA2 (BN406_04643).
- L-Glutamine => Ammonia. L-Glutamine + H2O <=> L-Glutamate + Ammonia (R00256, EC 3.5.1.2, 6.3.5.5). Catalysed by glutaminase: glsA (BN406_01519); carbamoyl-phosphate synthase large subunit: carB, BN406_05921; carbamoyl-phosphate synthase small subunit: carA; phosphoribosylformylglycinamidine synthase subunit PurQ / glutaminase: purQ (BN406_01507).
- Urea => Ammonia + HCO3-. Urea + 2 H2O <=> HCO3- + 2 Ammonia (R13420, EC 3.5.1.5). Catalysed by urease subunit alpha: ureC (BN406_02319); urease subunit beta: ureB (BN406_02322); urease subunit gamma: ureA (BN406_02324).
- 2-Oxoglutarate => L-Glutamate. L-Aspartate + 2-Oxoglutarate <=> Oxaloacetate + L-Glutamate (R00355, EC 2.6.1.1). Catalysed by aspartate aminotransferase: aatA (BN406_02175), aatB (BN406_03087), aatB (BN406_03964).

[Modules complete in this genome]
- Ornithine biosynthesis, glutamate => ornithine (M00028)
- Arginine biosynthesis, ornithine => arginine (M00844)
